One subsystem of eciML1515-basic (HanhanXioyoge/ECOMAP), a genome-scale metabolic model of Escherichia coli str. K-12 substr. MG1655: 23 reactions and 16 genes.
The model file names no subsystems; reactions are grouped by the subsystem or pathway that their identifiers have in BiGG, VMH, KEGG or MetaCyc, so a group may be only a fragment of its pathway.

1. L-threonine deaminase, EC 4.3.1.19
   L-Threonine + 0.00692126 prot_pool => 2-Oxobutanoate + Ammonium  (cytosol)
   Genes: ilvA or tdcB

2. 2-aceto-2-hydroxybutanoate synthase, EC 2.2.1.6
   2-Oxobutanoate + H+ + Pyruvate + 0.279918 prot_pool => (S)-2-Aceto-2-hydroxybutanoate + CO2  (cytosol)
   Genes: (ilvN and ilvB) or (ilvI and ilvH)

3. Ketol-acid reductoisomerase (2-Acetolactate), EC 1.1.1.86
   (S)-2-Aceto-2-hydroxybutanoate + H+ + NADPH + 0.57766 prot_pool => (R)-2,3-Dihydroxy-3-methylpentanoate + NADP+  (cytosol)
   Genes: ilvC

4. Dihydroxy-acid dehydratase (2,3-dihydroxy-3-methylpentanoate), EC 4.2.1.9
   (R)-2,3-Dihydroxy-3-methylpentanoate + 0.138692 prot_pool => (S)-3-Methyl-2-oxopentanoate + H2O  (cytosol)
   Genes: ilvD

5. Isoleucine transaminase (reversible), EC 2.6.1.42
   (S)-3-Methyl-2-oxopentanoate + L-Glutamate + 0.121417 prot_pool => 2-Oxoglutarate + L-Isoleucine  (cytosol)
   Genes: ilvE

6. Isoleucine transaminase, EC 2.6.1.42
   2-Oxoglutarate + L-Isoleucine + 0.121417 prot_pool => (S)-3-Methyl-2-oxopentanoate + L-Glutamate  (cytosol)
   Genes: ilvE

7. Leucine transaminase (irreversible), EC 2.6.1.42, 2.6.1.6, 2.6.1.67
   4-Methyl-2-oxopentanoate + L-Glutamate + 0.0100782 prot_pool => 2-Oxoglutarate + L-Leucine  (cytosol)
   Genes: ilvE or tyrB

8. Valine transaminase, EC 2.6.1.42, 2.6.1.6
   2-Oxoglutarate + L-Valine + 0.121417 prot_pool => 3-Methyl-2-oxobutanoate + L-Glutamate  (cytosol)
   Genes: ilvE

9. 2-isopropylmalate synthase, EC 2.3.3.13
   3-Methyl-2-oxobutanoate + Acetyl-CoA + H2O + 0.0353691 prot_pool => 3-Carboxy-3-hydroxy-4-methylpentanoate + CoA + H+  (cytosol)
   Genes: leuA

10. 2-isopropylmalate hydratase (reversible), EC 4.2.1.33
   3-Carboxy-3-hydroxy-4-methylpentanoate + 0.000252385 prot_pool => 2-Isopropylmaleate + H2O  (cytosol)
   Genes: leuD and leuC

11. 3-isopropylmalate dehydratase (reversible), EC 4.2.1.33
   2-Isopropylmaleate + H2O + 0.000252385 prot_pool => 3-Carboxy-2-hydroxy-4-methylpentanoate  (cytosol)
   Genes: leuD and leuC

12. 3-isopropylmalate dehydrogenase, EC 1.1.1.85
   3-Carboxy-2-hydroxy-4-methylpentanoate + NAD+ + 0.156813 prot_pool => 3-Carboxy-4-methyl-2-oxopentanoate + H+ + NADH  (cytosol)
   Genes: leuB or dmlA

13. 2-Oxo-4-methyl-3-carboxypentanoate decarboxylation, EC 1.1.1.85
   3-Carboxy-4-methyl-2-oxopentanoate + H+ => 4-Methyl-2-oxopentanoate + CO2  (cytosol)

14. 3-isopropylmalate dehydratase, EC 4.2.1.33
   3-Carboxy-2-hydroxy-4-methylpentanoate + 0.000252385 prot_pool => 2-Isopropylmaleate + H2O  (cytosol)
   Genes: leuD and leuC

15. 2-isopropylmalate hydratase, EC 4.2.1.33
   2-Isopropylmaleate + H2O + 0.000252385 prot_pool => 3-Carboxy-3-hydroxy-4-methylpentanoate  (cytosol)
   Genes: leuD and leuC

16. Valine transaminase (reversible), EC 2.6.1.42, 2.6.1.6
   3-Methyl-2-oxobutanoate + L-Glutamate + 0.121417 prot_pool => 2-Oxoglutarate + L-Valine  (cytosol)
   Genes: ilvE

17. Valine-pyruvate aminotransferase (reversible), EC 2.6.1.66
   Pyruvate + L-Valine + 1.93179 prot_pool => 3-Methyl-2-oxobutanoate + L-Alanine  (cytosol)
   Genes: avtA

18. Valine-pyruvate aminotransferase, EC 2.6.1.66
   3-Methyl-2-oxobutanoate + L-Alanine + 1.00726 prot_pool => Pyruvate + L-Valine  (cytosol)
   Genes: avtA

19. Acetolactate synthase, EC 2.2.1.6
   H+ + 2 Pyruvate + 0.279918 prot_pool => (S)-2-Acetolactate + CO2  (cytosol)
   Genes: (ilvI and ilvH) or (ilvN and ilvB)

20. Ketol-acid reductoisomerase (2,3-dihydroxy-3-methylbutanoate) (reversible), EC 1.1.1.86, 1.1.1.383
   (S)-2-Acetolactate + H+ + NADPH + 0.57766 prot_pool => (R)-2,3-Dihydroxy-3-methylbutanoate + NADP+  (cytosol)
   Genes: ilvC

21. Dihydroxy-acid dehydratase (2,3-dihydroxy-3-methylbutanoate), EC 4.2.1.9
   (R)-2,3-Dihydroxy-3-methylbutanoate + 0.138692 prot_pool => 3-Methyl-2-oxobutanoate + H2O  (cytosol)
   Genes: ilvD

22. Ketol-acid reductoisomerase (2,3-dihydroxy-3-methylbutanoate), EC 1.1.1.86, 1.1.1.383
   (R)-2,3-Dihydroxy-3-methylbutanoate + NADP+ + 0.57766 prot_pool => (S)-2-Acetolactate + H+ + NADPH  (cytosol)
   Genes: ilvC

23. Ketol-acid reductoisomerase (2-Acetolactate) (reversible), EC 1.1.1.86
   (R)-2,3-Dihydroxy-3-methylpentanoate + NADP+ + 0.57766 prot_pool => (S)-2-Aceto-2-hydroxybutanoate + H+ + NADPH  (cytosol)
   Genes: ilvC

Genes: ilvN, ilvB, ilvI, ilvH, ilvD, ilvE, leuB, dmlA, leuD, leuC, leuA, ilvC, tyrB, ilvA, tdcB, avtA

Subsystem: Valine, leucine, and isoleucine metabolism